Cardiolipin Biosynthesis CL(12:0/14:0/15:1(9Z)/23:1(9Z)) (PW006186)

Organism: Saccharomyces cerevisiae S288C
Source: YMDB

Proteins
Probable 1-acyl-sn-glycerol-3-phosphate acyltransferase (SLC1, YDL052C, P33333); Glycerol-3-phosphate O-acyltransferase 1 (GPT1, YBL011W, P32784); Glycerol-3-phosphate O-acyltransferase 2 (GPT2, YKR067W, P36148); Lysophospholipid acyltransferase (ALE1, YOR175C, Q08548); CDP-diacylglycerol--glycerol-3-phosphate 3-phosphatidyltransferase (PGS1, YCL004W, P25578); Phosphatidate cytidylyltransferase (CDS1, YBR029C, P38221); Cardiolipin synthase (CRD1, YDL142C, Q07560); Lipase 5 (TGL5, YOR081C, Q12043); Lipase 4 (TGL4, YKR089C, P36165); Phosphatidylglycerophosphatase GEP4, mitochondrial (GEP4, YHR100C, P38812); Taz1p (N1NWI7); Cld1p (N1P9W4); Mitochondrial distribution and morphology protein 35 (MDM35, YKL053C-A, O60200); Mitochondrial distribution and morphology protein 10 (MDM10, YAL010C, P18409); Maintenance of mitochondrial morphology protein 1 (MMM1, YLL006W, P41800); Mitochondrial distribution and morphology protein 34 (MDM34, YGL219C, P53083); Phosphatidate cytidylyltransferase, mitochondrial (TAM41, YGR046W, P53230); Protein UPS1, mitochondrial (UPS1, YLR193C, Q05776); Lysophosphatidic acid:oleoyl-CoA acyltransferase 1 (LOA1, YPR139C, Q06508); Mitochondrial distribution and morphology protein 12 (MDM12, YOL009C, Q92328)

Metabolites
Coenzyme A; Glycerol 3-phosphate; Pyrophosphate; LPA(16:0/0:0); Cytidine triphosphate; Palmityl-CoA; Dihydroxyacetone phosphate; Cytidine monophosphate; NADPH; NADP; hexadec-2-enoyl-CoA; palmitoyl-CoA; hydron; water; phosphate; PA(16:0/16:1(9Z)); CL(12:0/14:0/15:1(9Z)/23:1(9Z)); 1-MLCL(0:0/16:0/16:0/16:0); 2-MLCL(16:0/16:0/16:0/0:0); CDP-DG(12:0/14:0); CDP-DG(15:1(9Z)/23:1(9Z)); PA(12:0/14:0); PGP(16:0/16:0); PG(16:0/16:0); Glycerone phosphate

Reactions of these enzymes among the pathway's metabolites
1. PA(12:0/14:0) + Hydrogen Ion + Cytidine triphosphate => Pyrophosphate + CDP-DG(12:0/14:0); enzyme: Phosphatidate cytidylyltransferase (CDS1), Phosphatidate cytidylyltransferase, mitochondrial (TAM41)
2. CDP-DG(12:0/14:0) + Glycerol 3-phosphate => PGP(16:0/16:0) + Hydrogen Ion + Cytidine monophosphate; enzyme: CDP-diacylglycerol--glycerol-3-phosphate 3-phosphatidyltransferase (PGS1)
3. PGP(16:0/16:0) + water => phosphate + PG(16:0/16:0); enzyme: Phosphatidylglycerophosphatase GEP4, mitochondrial (GEP4)
4. PG(16:0/16:0) + CDP-DG(15:1(9Z)/23:1(9Z)) => Cytidine monophosphate + Hydrogen Ion + CL(12:0/14:0/15:1(9Z)/23:1(9Z)); enzyme: Cardiolipin synthase (CRD1)
5. CL(12:0/14:0/15:1(9Z)/23:1(9Z)) => 1-MLCL(0:0/16:0/16:0/16:0); enzyme: Cld1p (N1P9W4)
6. 2-MLCL(16:0/16:0/16:0/0:0) => CL(12:0/14:0/15:1(9Z)/23:1(9Z)); enzyme: Taz1p (N1NWI7)